One subsystem of BiGGr 562_16328, a genome-scale metabolic model of Escherichia coli (genome 562.16328): 6 reactions and 9 genes.
The model file names no subsystems; reactions are grouped by the subsystem or pathway that their identifiers have in BiGG, VMH, KEGG or MetaCyc, so a group may be only a fragment of its pathway.

reaction | equation | compartment | EC | gene rule | PMID
glutaminase | L-glutamine + H2O -> L-glutamate(1-) + ammonium | periplasm | 1.4.1.13, 1.4.7.1, 3.5.1.2 | HMEHKHHG_01052 | -
glutaminase | L-glutamine + H2O -> L-glutamate(1-) + ammonium | cytosol | - | HMEHKHHG_04160 or HMEHKHHG_02831 | -
Glutamate Decarboxylase | L-glutamate(1-) + hydron -> gamma-aminobutyric acid + CO2 | cytosol | 4.1.1.15 | HMEHKHHG_00356 or HMEHKHHG_02863 | -
glutamate dehydrogenase (NADP) | L-glutamate(1-) + H2O + NADP(3-) <-> 2-oxoglutarate(2-) + hydron + NADPH(4-) + ammonium | cytosol | - | HMEHKHHG_02554 or (HMEHKHHG_00644 and HMEHKHHG_00645) | -
glutamate synthase (NADPH) | 2-oxoglutarate(2-) + L-glutamine + hydron + NADPH(4-) -> 2 L-glutamate(1-) + NADP(3-) | cytosol | 1.4.1.13 | HMEHKHHG_00644 and HMEHKHHG_00645 | -
glutamine synthetase | ATP(4-) + L-glutamate(1-) + ammonium -> ADP(3-) + L-glutamine + hydron + phosphate | cytosol | 6.3.1.2 | HMEHKHHG_00244 | -

Subsystem: Glutamate Metabolism